Fatty Acid Degradation in an organism or community that the file does not name
Subsystem of E3R18 (sirno/niche_expansion_data), a genome-scale metabolic model of an organism or community that the file does not name. It holds 3 reactions and 4 genes.
The model file names no subsystems; reactions are grouped by the subsystem or pathway that their identifiers have in BiGG, VMH, KEGG or MetaCyc, so a group may be only a fragment of its pathway.

1. Acyl-CoA dehydrogenase (butanoyl-CoA) (ACOAD1), EC 1.3.99.2
   Crotonoyl-CoA + H+ + NADH => Butanoyl-CoA + NAD+  (cytosol)
   Genes: SEED_fig_6666666_289138_peg_1136 or SEED_fig_6666666_289138_peg_3484 or SEED_fig_6666666_289138_peg_55

2. Acyl-CoA dehydrogenase (hexanoyl-CoA) (ACOAD2), EC 1.3.1.44
   H+ + Trans-Hex-2-enoyl-CoA + NADH => Hexanoyl-CoA (n-C6:0CoA) + NAD+  (cytosol)
   Genes: SEED_fig_6666666_289138_peg_3484 or SEED_fig_6666666_289138_peg_55

3. Fatty acid  CoA ligase  tetradecanoate (FACOAL140)
   ATP + CoA + Tetradecanoate (n-C14:0) => AMP + Diphosphate + Tetradecanoyl-CoA (n-C14:0CoA)  (cytosol)
   Genes: SEED_fig_6666666_289138_peg_1516

Genes: SEED_fig_6666666_289138_peg_1136, SEED_fig_6666666_289138_peg_3484, SEED_fig_6666666_289138_peg_55, SEED_fig_6666666_289138_peg_1516